One subsystem of Lactobacillus taiwanensis strain 601a (Tjmoutinho/Lactobacillus), a genome-scale metabolic model of Lactobacillus taiwanensis: 7 reactions and 10 genes.
The model file names no subsystems; reactions are grouped by the subsystem or pathway that their identifiers have in BiGG, VMH, KEGG or MetaCyc, so a group may be only a fragment of its pathway.

1. ATP:L-aspartate 4-phosphotransferase, EC 2.7.2.4
   ATP + L-Aspartate ⇌ ADP + 4-Phospho-L-aspartate  (cytosol)
   Genes: 508451_._10_._peg_._467 or 508451_._10_._peg_._468 or 508451_._10_._peg_._872

2. L-Aspartate-4-semialdehyde:NADP+ oxidoreductase (phosphorylating), EC 1.2.1.11
   NADPH + H+ + 4-Phospho-L-aspartate → NADP + Phosphate + L-Aspartate4-semialdehyde  (cytosol)
   Genes: 508451_._10_._peg_._879 or 508451_._10_._peg_._879

3. ATP:(R)-glycerate 3-phosphotransferase, EC 2.7.1.31
   ATP + Glycerate ⇌ ADP + H+ + 3-Phosphoglycerate  (cytosol)
   Genes: 508451_._10_._peg_._463 or (508451_._10_._peg_._1808 or 508451_._10_._peg_._2050)

4. rxn12191, EC 1.1.1.-, 1.1.1.1
   NADP + Choline ⇌ NADPH + H+ + Betaine aldehyde  (cytosol)
   Genes: 508451_._10_._peg_._1589 or 508451_._10_._peg_._280

5. choline dehydrogenase, EC 1.1.1.1
   NAD + Choline ⇌ NADH + H+ + Betaine aldehyde  (cytosol)
   Genes: 508451_._10_._peg_._1589 or 508451_._10_._peg_._280

6. S-Adenosyl-L-methionine:glycine N-methyltransferase, EC 2.1.1.156, 2.1.1.162, 2.1.1.20
   S-Adenosyl-homocysteine + H+ + Sarcosine → S-Adenosyl-L-methionine + Glycine  (cytosol)

7. 5,10-Methylenetetrahydrofolate:glycine hydroxymethyltransferase, EC 2.1.2.1
   H2O + Glycine + 5-10-Methylenetetrahydrofolate ⇌ L-Serine + Tetrahydrofolate  (cytosol)
   Genes: 508451_._10_._peg_._904

Subsystem: Glycine, serine and threonine metabolism